Histidine metabolism in Salmonella enterica subsp. enterica serovar Paratyphi B
Subsystem of Path2Models BMID000000140408, a genome-scale metabolic model of Salmonella enterica subsp. enterica serovar Paratyphi B. It holds 15 reactions and 15 genes.
The model assigns no subsystems; reactions are grouped by the KEGG pathway of their KEGG reaction, so a group may be only a fragment of its pathway. Arrows are two-way because the pipeline did not curate directions.

1. L-Histidinol-phosphate phosphohydrolase (R03013), EC 3.1.3.15
   (2S)-2-azaniumyl-3-(1H-imidazol-4-yl)propyl phosphate + H2O ⇌ (2S)-1-hydroxy-3-(1H-imidazol-4-yl)propan-2-aminium + phosphate  (intracellular)
   Genes: spq:SPAB_00959
   Evidence: PMID 9847135
   KEGG R03013

2. L-Histidinol:NAD+ oxidoreductase (R03012), EC 1.1.1.23
   (2S)-1-hydroxy-3-(1H-imidazol-4-yl)propan-2-aminium + adenosine 5'-{3-[1-(3-carbamoylpyridinio)-1,4-anhydro-D-ribitol-5-yl] diphosphate} ⇌ L-Histidinal + adenosine 5'-{3-[1-(3-carbamoyl-1,4-dihydropyridin-1-yl)-1,4-anhydro-D-ribitol-5-yl] diphosphate} + 2 H(+)  (intracellular)
   Genes: spq:SPAB_00961
   Evidence: PMID 9847135
   KEGG R03012

3. L-histidinal:NAD+ oxidoreductase (R01163), EC 1.1.1.23
   L-Histidinal + H2O + adenosine 5'-{3-[1-(3-carbamoylpyridinio)-1,4-anhydro-D-ribitol-5-yl] diphosphate} ⇌ L-histidine + adenosine 5'-{3-[1-(3-carbamoyl-1,4-dihydropyridin-1-yl)-1,4-anhydro-D-ribitol-5-yl] diphosphate} + H(+)  (intracellular)
   Genes: spq:SPAB_00961
   Evidence: PMID 9847135
   KEGG R01163

4. L-histidine ammonia-lyase (urocanate-forming) (R01168), EC 4.3.1.3
   L-histidine ⇌ (2E)-3-(1H-imidazol-4-yl)prop-2-enoate + NH4(+)  (intracellular)
   Genes: spq:SPAB_02728 or GCXI-2903
   Evidence: PMID 9847135
   KEGG R01168

5. 4,5-Dihydro-4-oxo-5-imidazolepropanoate hydro-lyase (R02914), EC 4.2.1.49
   (2E)-3-(1H-imidazol-4-yl)prop-2-enoate + H2O ⇌ 4-imidazolone-5-propanoate + protium(1+)  (intracellular)
   Genes: spq:SPAB_02729
   Evidence: PMID 9847135
   KEGG R02914

6. 4-imidazolone-5-propanoate amidohydrolase (R02288), EC 3.5.2.7
   4-imidazolone-5-propanoate + H2O + protium(1+) ⇌ (2S)-2-[(iminiumylmethyl)amino]pentanedioate  (intracellular)
   Genes: spq:SPAB_02732
   Evidence: PMID 9847135
   KEGG R02288

7. N-Formimino-L-glutamate formiminohydrolase (R02285), EC 3.5.3.8
   (2S)-2-[(iminiumylmethyl)amino]pentanedioate + H2O ⇌ L-glutamate + formamide  (intracellular)
   Genes: spq:SPAB_02731 or GCXI-2906
   Evidence: PMID 9847135
   KEGG R02285

8. 5-Amino-2-oxopentanoate:2-oxoglutarate aminotransferase (R03243), EC 2.6.1.9
   (2S)-2-azaniumyl-3-(1H-imidazol-4-yl)propyl phosphate + 2-oxopentanedioic acid ⇌ 3-(1H-imidazol-4-yl)-2-oxopropyl phosphate + L-glutamate  (intracellular)
   Genes: spq:SPAB_00960
   Evidence: PMID 9847135
   KEGG R03243

9. R04558
   5-[(5-phospho-1-deoxy-D-ribulos-1-ylimino)methylamino]-1-(5-phospho-D-ribosyl)imidazole-4-carboxamide + L-glutamine ⇌ (2R,3S)-2,3-dihydroxy-3-(1H-imidazol-4-yl)propyl phosphate + 5-amino-1-(5-phospho-D-ribosyl)imidazole-4-carboxamide + L-glutamate + protium(1+)  (intracellular)
   Genes: spq:SPAB_00956 or spq:SPAB_00958
   Evidence: PMID 9847135
   KEGG R04558

10. 5-Formiminotetrahydrofolate:L-glutamate N-formiminotransferase (R02287), EC 2.1.2.5
   N-[4-({[(6S)-2-amino-5-formimidoyl-4-oxo-3,4,5,6,7,8-hexahydropteridin-6-yl]methyl}amino)benzoyl]-L-glutamate + L-glutamate ⇌ N-[4-({[(6S)-2-amino-4-oxo-3,4,5,6,7,8-hexahydropteridin-6-yl]methyl}amino)benzoyl]-L-glutamate + (2S)-2-[(iminiumylmethyl)amino]pentanedioate  (intracellular)
   Genes: spq:SPAB_02731
   Evidence: PMID 9847135
   KEGG R02287

11. D-erythro-1-(Imidazol-4-yl)glycerol 3-phosphate hydro-lyase (R03457), EC 4.2.1.19
   (2R,3S)-2,3-dihydroxy-3-(1H-imidazol-4-yl)propyl phosphate ⇌ 3-(1H-imidazol-4-yl)-2-oxopropyl phosphate + H2O  (intracellular)
   Genes: spq:SPAB_00959
   Evidence: PMID 9847135
   KEGG R03457

12. 1-(5-phospho-D-ribosyl)-ATP:diphosphate phospho-alpha-D-ribosyl-transferase (R01071), EC 2.4.2.17
   1-(5-phospho-D-ribofuranosyl)adenosine 5'-(tetrahydrogen triphosphate) + diphosphate + protium(1+) ⇌ ATP(3-) + 5-O-phosphono-alpha-D-ribofuranose 1-(trihydrogen diphosphate)  (intracellular)
   Genes: spq:SPAB_00962
   Evidence: PMID 9847135
   KEGG R01071

13. Phosphoribosyl-ATP pyrophosphohydrolase (R04035), EC 3.6.1.31
   1-(5-phospho-D-ribofuranosyl)adenosine 5'-(tetrahydrogen triphosphate) + H2O ⇌ 1-(5-phosphoribosyl)-5'-AMP + diphosphate + 2 protium(1+)  (intracellular)
   Genes: spq:SPAB_00955
   Evidence: PMID 9847135
   KEGG R04035

14. 1-(5-phospho-D-ribosyl)-AMP 1,6-hydrolase (R04037), EC 3.5.4.19
   1-(5-phosphoribosyl)-5'-AMP + H2O ⇌ 1-(5-phosphoribosyl)-5-[(5-phosphoribosylamino)methylideneamino]imidazole-4-carboxamide  (intracellular)
   Genes: spq:SPAB_00955
   Evidence: PMID 9847135
   KEGG R04037

15. N-(5'-Phospho-D-ribosylformimino)-5-amino-1- (5''-phospho-D-ribosyl)-4-imidazolecarboxamide ketol-isomerase (R04640), EC 5.3.1.16
   1-(5-phosphoribosyl)-5-[(5-phosphoribosylamino)methylideneamino]imidazole-4-carboxamide ⇌ 5-[(5-phospho-1-deoxy-D-ribulos-1-ylimino)methylamino]-1-(5-phospho-D-ribosyl)imidazole-4-carboxamide  (intracellular)
   Genes: spq:SPAB_00957 or GCXI-1134
   Evidence: PMID 9847135
   KEGG R04640

Genes: spq:SPAB_02731, GCXI-2906, spq:SPAB_02732, spq:SPAB_02729, spq:SPAB_02728, GCXI-2903, spq:SPAB_00962, spq:SPAB_00961, spq:SPAB_00959, spq:SPAB_00960, spq:SPAB_00957, GCXI-1134, spq:SPAB_00955, spq:SPAB_00956, spq:SPAB_00958